flavin biosynthesis II (archaea) in an organism or community that the file does not name
Subsystem of output_orthofinder_from_ec042 (PaulineGHG/aucomana), a genome-scale metabolic model of an organism or community that the file does not name. It holds 3 reactions and 4 genes.

1. 3,4-dihydroxy-2-butanone 4-phosphate synthase (DIOHBUTANONEPSYN-RXN)
   D-ribulose 5-phosphate -> H+ + formate + 1-deoxy-L-glycero-tetrulose 4-phosphate  (cytosol)
   Genes: ECIAI1_3189

2. riboflavin biosynthesis protein [includes: riboflavin kinase; FMN adenylyltransferase] (FADSYN-RXN)
   FMN + H+ + ATP <-> FAD + diphosphate  (cytosol)
   Genes: ECIAI1_0026

3. 6,7-dimethyl-8-ribityllumazine synthase (riboflavin synthase beta chain) (RIBOFLAVIN-SYN-RXN)
   H+ + 2 6,7-dimethyl-8-(1-D-ribityl)lumazine -> 5-amino-6-(D-ribitylamino)uracil + riboflavin  (cytosol)
   Genes: (ECIAI1_1714) or (ECIAI1_0415)